pcSecYeast_NG (edkerk/pcSecYeastSpecies): Reactions with no subsystem (part 40 of 121)
Organism: Saccharomyces cerevisiae S288C
21536 reactions and 874 genes.

9043. YNL101W_degradation_misfolding_c
   YNL101W_misfolding => YNL101W_subunit  (cytoplasm)

9044. r_YNL101W_subunit_degradation
   926 H2O + 926 ATP + YNL101W_subunit => 926 H+ + 926 phosphate + 22 L-glutamate + 21 L-methionine + 35 L-alanine + 16 L-glutamine + 926 ADP + 33 L-aspartate + 42 L-glycine + 34 L-arginine + 43 L-asparagine + 75 L-serine + 4 L-cysteine + 15 L-histidine + 66 L-isoleucine + 35 L-proline + 35 L-threonine + 6 L-tryptophan + 22 L-tyrosine + 75 L-leucine + 35 L-lysine + 54 L-phenylalanine + 46 L-valine  (cytoplasm)

9045. YNL101W_COPII_TransM_ERGL1B_sec_Sec12p_Sar1p_Sec23p_Sec24p_Bet1p_Bos1p_complex Pre budding complex forming for soluble proteins
   H2O + GTP + YNL101W => H+ + phosphate + GDP + YNL101W_COP_coated  (endoplasmic reticulum)

9046. YNL101W Mature
   YNL101W => YNL101W_mature  (Golgi)

9047. YNL129W folding into v
   YNL129W_peptide => YNL129W_folding  (vacuole)

9048. YNL129W Misfolding
   YNL129W_folding => YNL129W_misfolding  (vacuole)

9049. YNL129W Misfolding
   YNL129W_misfolding => YNL129W_subunit  (vacuole)

9050. YNL130C folding into m
   YNL130C_peptide => YNL130C_folding  (mitochondrion)

9051. YNL130C Misfolding
   YNL130C_folding => YNL130C_misfolding  (mitochondrion)

9052. YNL130C Misfolding
   YNL130C_misfolding => YNL130C_subunit  (mitochondrion)

9053. YNL142W_degradation_misfolding_c
   YNL142W_misfolding => YNL142W_subunit  (cytoplasm)

9054. r_YNL142W_subunit_degradation
   621 H2O + 621 ATP + YNL142W_subunit => 621 H+ + 621 phosphate + 12 L-glutamate + 16 L-methionine + 47 L-alanine + 7 L-glutamine + 621 ADP + 19 L-aspartate + 55 L-glycine + 13 L-arginine + 18 L-asparagine + 35 L-serine + 12 L-cysteine + 10 L-histidine + 33 L-isoleucine + 18 L-proline + 30 L-threonine + 17 L-tryptophan + 16 L-tyrosine + 47 L-leucine + 15 L-lysine + 23 L-phenylalanine + 36 L-valine  (cytoplasm)

9055. YNL142W M8 GLNG Golgi N linked glycosylation I sec ManI complex
   3 H2O + YNL142W_M8 => 3 D-mannose + YNL142W_M8_M5  (Golgi)

9056. YNL142W M8 GLNG Golgi N linked glycosylation II sec ManII complex
   H2O + YNL142W_M8_M5 => D-mannose + YNL142W_M8_M3  (Golgi)

9057. YNL142W M8 GLNG Golgi N linked glycosylation III sec GnTI complex
   UDP-N-acetyl-alpha-D-glucosamine + YNL142W_M8_M3 => H+ + UDP + YNL142W_M8_GNG_M3GNA3  (Golgi)

9058. YNL142W M8 GLNG Golgi N linked glycosylation II sec GnTII complex
   UDP-N-acetyl-alpha-D-glucosamine + YNL142W_M8_GNG_M3GNA3 => H+ + UDP + YNL142W_M8_GNG_M3GNA4  (Golgi)

9059. YNL142W M8 GLNG Golgi N linked glycosylation II sec GalT complex
   2 UDP-D-galactose + YNL142W_M8_GNG_M3GNA4 => 2 UDP + YNL142W_M8_GNG_M3GNA4G2  (Golgi)

9060. YNL142W M8 GLNG Golgi N linked glycosylation II sec SiaT complex
   2 CMP-N-acetylneuraminate + YNL142W_M8_GNG_M3GNA4G2 => 2 CMP + YNL142W_M8_GNG_M3GNA4G2S2  (Golgi)

9061. YNL142W_M8_GNG_M3GNA4G2S2 Mature
   YNL142W_M8_GNG_M3GNA4G2S2 => YNL142W_M8_GNG_M3GNA4G2S2_mature  (Golgi)

9062. YNL169C folding into m
   YNL169C_peptide => YNL169C_folding  (mitochondrion)

9063. YNL169C Misfolding
   YNL169C_folding => YNL169C_misfolding  (mitochondrion)

9064. YNL169C Misfolding
   YNL169C_misfolding => YNL169C_subunit  (mitochondrion)

9065. YNL192W ERAD misfold sec Kar2p complex
   28 H2O + 28 ATP + YNL192W => 28 H+ + 28 phosphate + 28 ADP + YNL192W_misf  (endoplasmic reticulum)

9066. YNL192W_ERAD2B
   YNL192W_misf => YNL192W_misf_G1  (endoplasmic reticulum)

9067. YNL192W_ER no real function3
   YNL192W_misf_G1 => YNL192W_misf_G2  (endoplasmic reticulum)

9068. YNL192W_ER no real function4
   YNL192W_misf_G2 => YNL192W_misf_G3  (endoplasmic reticulum)

9069. YNL192W_GPImisfoldII
   YNL192W_misf_G3 => YNL192W_misf_G4  (endoplasmic reticulum)

9070. YNL192W_Survaliancecplx formation of misfoled protein_Yos9p_Hrd3p_Hrd1p_Usa1p_Der1p
   YNL192W_misf_G4 => YNL192W_misf_G5  (endoplasmic reticulum)

9071. YNL192W_cycle_accumulation
   YNL192W_misf => YNL192W_misf2  (endoplasmic reticulum)

9072. YNL192W cycle accumulation sec acc kar2p complex
   280 H2O + 280 ATP + YNL192W_misf2 => 280 H+ + 280 phosphate + 280 ADP + YNL192W_misfolding_acc  (endoplasmic reticulum)

9073. YNL192W ERAD sec Dsk2p Rad23p Uba1p complex
   YNL192W_misf_G6 => YNL192W_misfolding  (cytoplasm)

9074. YNL192W_degradation_misfolding_c
   YNL192W_misfolding => YNL192W_subunit  (cytoplasm)

9075. r_YNL192W_subunit_degradation
   1470 H2O + 1470 ATP + YNL192W_subunit => 1470 H+ + 1470 phosphate + 67 L-glutamate + 30 L-methionine + 50 L-alanine + 42 L-glutamine + 1470 ADP + 58 L-aspartate + 58 L-glycine + 52 L-arginine + 92 L-asparagine + 102 L-serine + 16 L-cysteine + 22 L-histidine + 78 L-isoleucine + 45 L-proline + 65 L-threonine + 14 L-tryptophan + 62 L-tyrosine + 95 L-leucine + 57 L-lysine + 66 L-phenylalanine + 61 L-valine  (cytoplasm)

9076. YNL192W_COPII_TransM_ERGL1B_sec_Sec12p_Sar1p_Sec23p_Sec24p_Bet1p_Bos1p_complex Pre budding complex forming for soluble proteins
   H2O + GTP + YNL192W => H+ + phosphate + GDP + YNL192W_COP_coated  (endoplasmic reticulum)

9077. YNL192W Mature
   YNL192W => YNL192W_mature  (Golgi)

9078. YNL202W folding into p
   YNL202W_peptide => YNL202W_folding  (peroxisome)

9079. YNL202W Misfolding
   YNL202W_folding => YNL202W_misfolding  (peroxisome)

9080. YNL202W Misfolding
   YNL202W_misfolding => YNL202W_subunit  (peroxisome)

9081. YNL219C ERAD misfold sec Kar2p complex
   14 H2O + 14 ATP + YNL219C => 14 H+ + 14 phosphate + 14 ADP + YNL219C_misf  (endoplasmic reticulum)

9082. YNL219C_ERAD2B
   YNL219C_misf => YNL219C_misf_G1  (endoplasmic reticulum)

9083. YNL219C_ER no real function3
   YNL219C_misf_G1 => YNL219C_misf_G2  (endoplasmic reticulum)

9084. YNL219C_ER no real function4
   YNL219C_misf_G2 => YNL219C_misf_G3  (endoplasmic reticulum)

9085. YNL219C_GPImisfoldII
   YNL219C_misf_G3 => YNL219C_misf_G4  (endoplasmic reticulum)

9086. YNL219C sec Cue1p Ubc6p Ubc7p Hrd1p Hrd3p Der1p complex
   YNL219C_misf_G4 => YNL219C_misf_G5  (endoplasmic reticulum)

9087. YNL219C_ERADM2_sec_Cue1p_Ubc6p_Ubc7p_Doa10p_complex
   YNL219C_misf_G4 => YNL219C_misf_G5  (endoplasmic reticulum)

9088. YNL219C_cycle_accumulation
   YNL219C_misf => YNL219C_misf2  (endoplasmic reticulum)

9089. YNL219C cycle accumulation sec acc kar2p complex
   140 H2O + 140 ATP + YNL219C_misf2 => 140 H+ + 140 phosphate + 140 ADP + YNL219C_misfolding_acc  (endoplasmic reticulum)

9090. YNL219C ERAD sec Dsk2p Rad23p Uba1p complex
   YNL219C_misf_G6 => YNL219C_misfolding  (cytoplasm)

9091. YNL219C_degradation_misfolding_c
   YNL219C_misfolding => YNL219C_subunit  (cytoplasm)

9092. r_YNL219C_subunit_degradation
   694 H2O + 694 ATP + YNL219C_subunit => 694 H+ + 694 phosphate + 21 L-glutamate + 7 L-methionine + 32 L-alanine + 12 L-glutamine + 694 ADP + 15 L-aspartate + 27 L-glycine + 19 L-arginine + 33 L-asparagine + 36 L-serine + 10 L-cysteine + 11 L-histidine + 45 L-isoleucine + 33 L-proline + 25 L-threonine + 16 L-tryptophan + 26 L-tyrosine + 68 L-leucine + 24 L-lysine + 44 L-phenylalanine + 31 L-valine  (cytoplasm)

9093. YNL219C_COPII_TransM_ERGL1B_sec_Sec12p_Sar1p_Sec23p_Sec24p_Bet1p_Bos1p_complex Pre budding complex forming for soluble proteins
   H2O + GTP + YNL219C => H+ + phosphate + GDP + YNL219C_COP_coated  (endoplasmic reticulum)

9094. YNL219C Mature
   YNL219C => YNL219C_mature  (Golgi)

9095. YNL256W folding into m
   YNL256W_peptide => YNL256W_folding  (mitochondrion)

9096. YNL256W Misfolding
   YNL256W_folding => YNL256W_misfolding  (mitochondrion)

9097. YNL256W Misfolding
   YNL256W_misfolding => YNL256W_subunit  (mitochondrion)

9098. YNL267W folding into n
   YNL267W_peptide => YNL267W_folding  (nucleus)

9099. YNL267W Misfolding
   YNL267W_folding => YNL267W_misfolding  (nucleus)

9100. YNL267W Misfolding
   YNL267W_misfolding => YNL267W_subunit  (nucleus)

9101. YNL268W ERAD misfold sec Kar2p complex
   15 H2O + 15 ATP + YNL268W => 15 H+ + 15 phosphate + 15 ADP + YNL268W_misf  (endoplasmic reticulum)

9102. YNL268W_ERAD2B
   YNL268W_misf => YNL268W_misf_G1  (endoplasmic reticulum)

9103. YNL268W_ER no real function3
   YNL268W_misf_G1 => YNL268W_misf_G2  (endoplasmic reticulum)

9104. YNL268W_ER no real function4
   YNL268W_misf_G2 => YNL268W_misf_G3  (endoplasmic reticulum)

9105. YNL268W_GPImisfoldII
   YNL268W_misf_G3 => YNL268W_misf_G4  (endoplasmic reticulum)

9106. YNL268W_Survaliancecplx formation of misfoled protein_Yos9p_Hrd3p_Hrd1p_Usa1p_Der1p
   YNL268W_misf_G4 => YNL268W_misf_G5  (endoplasmic reticulum)

9107. YNL268W_cycle_accumulation
   YNL268W_misf => YNL268W_misf2  (endoplasmic reticulum)

9108. YNL268W cycle accumulation sec acc kar2p complex
   150 H2O + 150 ATP + YNL268W_misf2 => 150 H+ + 150 phosphate + 150 ADP + YNL268W_misfolding_acc  (endoplasmic reticulum)

9109. YNL268W ERAD sec Dsk2p Rad23p Uba1p complex
   YNL268W_misf_G6 => YNL268W_misfolding  (cytoplasm)

9110. YNL268W_degradation_misfolding_c
   YNL268W_misfolding => YNL268W_subunit  (cytoplasm)

9111. r_YNL268W_subunit_degradation
   794 H2O + 794 ATP + YNL268W_subunit => 794 H+ + 794 phosphate + 29 L-glutamate + 13 L-methionine + 54 L-alanine + 19 L-glutamine + 794 ADP + 20 L-aspartate + 45 L-glycine + 21 L-arginine + 30 L-asparagine + 45 L-serine + 6 L-cysteine + 9 L-histidine + 61 L-isoleucine + 23 L-proline + 31 L-threonine + 16 L-tryptophan + 27 L-tyrosine + 46 L-leucine + 26 L-lysine + 40 L-phenylalanine + 51 L-valine  (cytoplasm)

9112. YNL268W_COPII_TransM_ERGL1B_sec_Sec12p_Sar1p_Sec23p_Sec24p_Bet1p_Bos1p_complex Pre budding complex forming for soluble proteins
   H2O + GTP + YNL268W => H+ + phosphate + GDP + YNL268W_COP_coated  (endoplasmic reticulum)

9113. YNL268W Mature
   YNL268W => YNL268W_mature  (Golgi)

9114. YNL270C ERAD misfold sec Kar2p complex
   14 H2O + 14 ATP + YNL270C => 14 H+ + 14 phosphate + 14 ADP + YNL270C_misf  (endoplasmic reticulum)

9115. YNL270C_ERAD2B
   YNL270C_misf => YNL270C_misf_G1  (endoplasmic reticulum)

9116. YNL270C_ER no real function3
   YNL270C_misf_G1 => YNL270C_misf_G2  (endoplasmic reticulum)

9117. YNL270C_ER no real function4
   YNL270C_misf_G2 => YNL270C_misf_G3  (endoplasmic reticulum)

9118. YNL270C_GPImisfoldII
   YNL270C_misf_G3 => YNL270C_misf_G4  (endoplasmic reticulum)

9119. YNL270C_Survaliancecplx formation of misfoled protein_Yos9p_Hrd3p_Hrd1p_Usa1p_Der1p
   YNL270C_misf_G4 => YNL270C_misf_G5  (endoplasmic reticulum)

9120. YNL270C_cycle_accumulation
   YNL270C_misf => YNL270C_misf2  (endoplasmic reticulum)

9121. YNL270C cycle accumulation sec acc kar2p complex
   140 H2O + 140 ATP + YNL270C_misf2 => 140 H+ + 140 phosphate + 140 ADP + YNL270C_misfolding_acc  (endoplasmic reticulum)

9122. YNL270C ERAD sec Dsk2p Rad23p Uba1p complex
   YNL270C_misf_G6 => YNL270C_misfolding  (cytoplasm)

9123. YNL270C_degradation_misfolding_c
   YNL270C_misfolding => YNL270C_subunit  (cytoplasm)

9124. r_YNL270C_subunit_degradation
   744 H2O + 744 ATP + YNL270C_subunit => 744 H+ + 744 phosphate + 28 L-glutamate + 13 L-methionine + 43 L-alanine + 18 L-glutamine + 744 ADP + 18 L-aspartate + 44 L-glycine + 24 L-arginine + 18 L-asparagine + 51 L-serine + 7 L-cysteine + 3 L-histidine + 54 L-isoleucine + 24 L-proline + 26 L-threonine + 16 L-tryptophan + 20 L-tyrosine + 54 L-leucine + 24 L-lysine + 45 L-phenylalanine + 44 L-valine  (cytoplasm)

9125. YNL270C_COPII_TransM_ERGL1B_sec_Sec12p_Sar1p_Sec23p_Sec24p_Bet1p_Bos1p_complex Pre budding complex forming for soluble proteins
   H2O + GTP + YNL270C => H+ + phosphate + GDP + YNL270C_COP_coated  (endoplasmic reticulum)

9126. YNL270C Mature
   YNL270C => YNL270C_mature  (Golgi)

9127. YNL275W ERAD misfold sec Kar2p complex
   14 H2O + 14 ATP + YNL275W => 14 H+ + 14 phosphate + 14 ADP + YNL275W_misf  (endoplasmic reticulum)

9128. YNL275W_ERAD2B
   YNL275W_misf => YNL275W_misf_G1  (endoplasmic reticulum)

9129. YNL275W_ER no real function3
   YNL275W_misf_G1 => YNL275W_misf_G2  (endoplasmic reticulum)

9130. YNL275W_ER no real function4
   YNL275W_misf_G2 => YNL275W_misf_G3  (endoplasmic reticulum)

9131. YNL275W_GPImisfoldII
   YNL275W_misf_G3 => YNL275W_misf_G4  (endoplasmic reticulum)

9132. YNL275W_Survaliancecplx formation of misfoled protein_Yos9p_Hrd3p_Hrd1p_Usa1p_Der1p
   YNL275W_misf_G4 => YNL275W_misf_G5  (endoplasmic reticulum)

9133. YNL275W_cycle_accumulation
   YNL275W_misf => YNL275W_misf2  (endoplasmic reticulum)

9134. YNL275W cycle accumulation sec acc kar2p complex
   140 H2O + 140 ATP + YNL275W_misf2 => 140 H+ + 140 phosphate + 140 ADP + YNL275W_misfolding_acc  (endoplasmic reticulum)

9135. YNL275W ERAD sec Dsk2p Rad23p Uba1p complex
   YNL275W_misf_G6 => YNL275W_misfolding  (cytoplasm)

9136. YNL275W_degradation_misfolding_c
   YNL275W_misfolding => YNL275W_subunit  (cytoplasm)

9137. r_YNL275W_subunit_degradation
   748 H2O + 748 ATP + YNL275W_subunit => 748 H+ + 748 phosphate + 21 L-glutamate + 15 L-methionine + 31 L-alanine + 18 L-glutamine + 748 ADP + 26 L-aspartate + 32 L-glycine + 23 L-arginine + 25 L-asparagine + 48 L-serine + 10 L-cysteine + 11 L-histidine + 44 L-isoleucine + 26 L-proline + 38 L-threonine + 6 L-tryptophan + 19 L-tyrosine + 65 L-leucine + 26 L-lysine + 52 L-phenylalanine + 41 L-valine  (cytoplasm)

9138. YNL275W_COPII_TransM_ERGL1B_sec_Sec12p_Sar1p_Sec23p_Sec24p_Bet1p_Bos1p_complex Pre budding complex forming for soluble proteins
   H2O + GTP + YNL275W => H+ + phosphate + GDP + YNL275W_COP_coated  (endoplasmic reticulum)

9139. YNL275W Mature
   YNL275W => YNL275W_mature  (Golgi)

9140. YNL280C ERAD misfold sec Kar2p complex
   11 H2O + 11 ATP + YNL280C => 11 H+ + 11 phosphate + 11 ADP + YNL280C_misf  (endoplasmic reticulum)

9141. YNL280C_ERAD2B
   YNL280C_misf => YNL280C_misf_G1  (endoplasmic reticulum)

9142. YNL280C_ER no real function3
   YNL280C_misf_G1 => YNL280C_misf_G2  (endoplasmic reticulum)

9143. YNL280C_ER no real function4
   YNL280C_misf_G2 => YNL280C_misf_G3  (endoplasmic reticulum)

9144. YNL280C_GPImisfoldII
   YNL280C_misf_G3 => YNL280C_misf_G4  (endoplasmic reticulum)

9145. YNL280C sec Cue1p Ubc6p Ubc7p Hrd1p Hrd3p Der1p complex
   YNL280C_misf_G4 => YNL280C_misf_G5  (endoplasmic reticulum)

9146. YNL280C_ERADM2_sec_Cue1p_Ubc6p_Ubc7p_Doa10p_complex
   YNL280C_misf_G4 => YNL280C_misf_G5  (endoplasmic reticulum)

9147. YNL280C_cycle_accumulation
   YNL280C_misf => YNL280C_misf2  (endoplasmic reticulum)

9148. YNL280C cycle accumulation sec acc kar2p complex
   110 H2O + 110 ATP + YNL280C_misf2 => 110 H+ + 110 phosphate + 110 ADP + YNL280C_misfolding_acc  (endoplasmic reticulum)

9149. YNL280C ERAD sec Dsk2p Rad23p Uba1p complex
   YNL280C_misf_G6 => YNL280C_misfolding  (cytoplasm)

9150. YNL280C_degradation_misfolding_c
   YNL280C_misfolding => YNL280C_subunit  (cytoplasm)

9151. r_YNL280C_subunit_degradation
   569 H2O + 569 ATP + YNL280C_subunit => 569 H+ + 569 phosphate + 19 L-glutamate + 11 L-methionine + 16 L-alanine + 14 L-glutamine + 569 ADP + 15 L-aspartate + 37 L-glycine + 18 L-arginine + 20 L-asparagine + 23 L-serine + 7 L-cysteine + 9 L-histidine + 36 L-isoleucine + 15 L-proline + 19 L-threonine + 13 L-tryptophan + 25 L-tyrosine + 65 L-leucine + 25 L-lysine + 28 L-phenylalanine + 24 L-valine  (cytoplasm)

9152. YNL280C_COPII_TransM_ERGL1B_sec_Sec12p_Sar1p_Sec23p_Sec24p_Bet1p_Bos1p_complex Pre budding complex forming for soluble proteins
   H2O + GTP + YNL280C => H+ + phosphate + GDP + YNL280C_COP_coated  (endoplasmic reticulum)

9153. YNL280C Mature
   YNL280C => YNL280C_mature  (Golgi)

9154. YNL280C_mature_GLER3_final demand
   YNL280C_mature => YNL280C_folding  (endoplasmic reticulum)

9155. YNL292W folding into n
   YNL292W_peptide => YNL292W_folding  (nucleus)

9156. YNL292W Misfolding
   YNL292W_folding => YNL292W_misfolding  (nucleus)

9157. YNL292W Misfolding
   YNL292W_misfolding => YNL292W_subunit  (nucleus)

9158. YNL315C folding into m
   YNL315C_peptide => YNL315C_folding  (mitochondrion)

9159. YNL315C Misfolding
   YNL315C_folding => YNL315C_misfolding  (mitochondrion)

9160. YNL315C Misfolding
   YNL315C_misfolding => YNL315C_subunit  (mitochondrion)

9161. YNL318C ERAD misfold sec Kar2p complex
   14 H2O + 14 ATP + YNL318C => 14 H+ + 14 phosphate + 14 ADP + YNL318C_misf  (endoplasmic reticulum)

9162. YNL318C_ERAD2B
   YNL318C_misf => YNL318C_misf_G1  (endoplasmic reticulum)

9163. YNL318C_ER no real function3
   YNL318C_misf_G1 => YNL318C_misf_G2  (endoplasmic reticulum)

9164. YNL318C_ER no real function4
   YNL318C_misf_G2 => YNL318C_misf_G3  (endoplasmic reticulum)

9165. YNL318C_GPImisfoldII
   YNL318C_misf_G3 => YNL318C_misf_G4  (endoplasmic reticulum)

9166. YNL318C_Survaliancecplx formation of misfoled protein_Yos9p_Hrd3p_Hrd1p_Usa1p_Der1p
   YNL318C_misf_G4 => YNL318C_misf_G5  (endoplasmic reticulum)

9167. YNL318C_cycle_accumulation
   YNL318C_misf => YNL318C_misf2  (endoplasmic reticulum)

9168. YNL318C cycle accumulation sec acc kar2p complex
   140 H2O + 140 ATP + YNL318C_misf2 => 140 H+ + 140 phosphate + 140 ADP + YNL318C_misfolding_acc  (endoplasmic reticulum)

9169. YNL318C ERAD sec Dsk2p Rad23p Uba1p complex
   YNL318C_misf_G6 => YNL318C_misfolding  (cytoplasm)

9170. YNL318C_degradation_misfolding_c
   YNL318C_misfolding => YNL318C_subunit  (cytoplasm)

9171. r_YNL318C_subunit_degradation
   702 H2O + 702 ATP + YNL318C_subunit => 702 H+ + 702 phosphate + 23 L-glutamate + 19 L-methionine + 22 L-alanine + 14 L-glutamine + 702 ADP + 17 L-aspartate + 43 L-glycine + 14 L-arginine + 29 L-asparagine + 36 L-serine + 10 L-cysteine + 7 L-histidine + 68 L-isoleucine + 17 L-proline + 37 L-threonine + 11 L-tryptophan + 24 L-tyrosine + 54 L-leucine + 27 L-lysine + 37 L-phenylalanine + 32 L-valine  (cytoplasm)

9172. YNL318C_COPII_TransM_ERGL1B_sec_Sec12p_Sar1p_Sec23p_Sec24p_Bet1p_Bos1p_complex Pre budding complex forming for soluble proteins
   H2O + GTP + YNL318C => H+ + phosphate + GDP + YNL318C_COP_coated  (endoplasmic reticulum)

9173. YNL318C Mature
   YNL318C => YNL318C_mature  (Golgi)

9174. YNL325C ERAD misfold sec Kar2p complex
   22 H2O + 22 ATP + YNL325C => 22 H+ + 22 phosphate + 22 ADP + YNL325C_misf  (endoplasmic reticulum)

9175. YNL325C_ERAD2B
   YNL325C_misf => YNL325C_misf_G1  (endoplasmic reticulum)

9176. YNL325C_ER no real function3
   YNL325C_misf_G1 => YNL325C_misf_G2  (endoplasmic reticulum)

9177. YNL325C_ER no real function4
   YNL325C_misf_G2 => YNL325C_misf_G3  (endoplasmic reticulum)

9178. YNL325C_GPImisfoldII
   YNL325C_misf_G3 => YNL325C_misf_G4  (endoplasmic reticulum)

9179. YNL325C_Survaliancecplx formation of misfoled protein_Yos9p_Hrd3p_Hrd1p_Usa1p_Der1p
   YNL325C_misf_G4 => YNL325C_misf_G5  (endoplasmic reticulum)

9180. YNL325C_cycle_accumulation
   YNL325C_misf => YNL325C_misf2  (endoplasmic reticulum)

9181. YNL325C cycle accumulation sec acc kar2p complex
   220 H2O + 220 ATP + YNL325C_misf2 => 220 H+ + 220 phosphate + 220 ADP + YNL325C_misfolding_acc  (endoplasmic reticulum)

9182. YNL325C ERAD sec Dsk2p Rad23p Uba1p complex
   YNL325C_misf_G6 => YNL325C_misfolding  (cytoplasm)

9183. YNL325C_degradation_misfolding_c
   YNL325C_misfolding => YNL325C_subunit  (cytoplasm)

9184. r_YNL325C_subunit_degradation
   1142 H2O + 1142 ATP + YNL325C_subunit => 1142 H+ + 1142 phosphate + 53 L-glutamate + 21 L-methionine + 35 L-alanine + 28 L-glutamine + 1142 ADP + 69 L-aspartate + 46 L-glycine + 40 L-arginine + 54 L-asparagine + 59 L-serine + 11 L-cysteine + 24 L-histidine + 72 L-isoleucine + 28 L-proline + 61 L-threonine + 14 L-tryptophan + 45 L-tyrosine + 76 L-leucine + 56 L-lysine + 45 L-phenylalanine + 43 L-valine  (cytoplasm)

9185. YNL325C_s_COPII_normal_ERGL1A_sec_Sec12p_Sar1p_Sec23p_Sec24p_Erv29p_Bet1p_Bos1p_complex Pre budding complex forming for soluble proteins
   H2O + GTP + YNL325C => H+ + phosphate + GDP + YNL325C_COP_coated  (endoplasmic reticulum)

9186. YNL325C Mature
   YNL325C => YNL325C_mature  (Golgi)

9187. YNR001C folding into m
   YNR001C_peptide => YNR001C_folding  (mitochondrion)

9188. YNR001C Misfolding
   YNR001C_folding => YNR001C_misfolding  (mitochondrion)

9189. YNR001C Misfolding
   YNR001C_misfolding => YNR001C_subunit  (mitochondrion)

9190. YNR008W ERAD misfold sec Kar2p complex
   17 H2O + 17 ATP + YNR008W => 17 H+ + 17 phosphate + 17 ADP + YNR008W_misf  (endoplasmic reticulum)

9191. YNR008W_ERAD2B
   YNR008W_misf => YNR008W_misf_G1  (endoplasmic reticulum)

9192. YNR008W_ER no real function3
   YNR008W_misf_G1 => YNR008W_misf_G2  (endoplasmic reticulum)

9193. YNR008W_ER no real function4
   YNR008W_misf_G2 => YNR008W_misf_G3  (endoplasmic reticulum)

9194. YNR008W_GPImisfoldII
   YNR008W_misf_G3 => YNR008W_misf_G4  (endoplasmic reticulum)

9195. YNR008W sec Cue1p Ubc6p Ubc7p Hrd1p Hrd3p Der1p complex
   YNR008W_misf_G4 => YNR008W_misf_G5  (endoplasmic reticulum)

9196. YNR008W_ERADM2_sec_Cue1p_Ubc6p_Ubc7p_Doa10p_complex
   YNR008W_misf_G4 => YNR008W_misf_G5  (endoplasmic reticulum)

9197. YNR008W_cycle_accumulation
   YNR008W_misf => YNR008W_misf2  (endoplasmic reticulum)

9198. YNR008W cycle accumulation sec acc kar2p complex
   170 H2O + 170 ATP + YNR008W_misf2 => 170 H+ + 170 phosphate + 170 ADP + YNR008W_misfolding_acc  (endoplasmic reticulum)

9199. YNR008W ERAD sec Dsk2p Rad23p Uba1p complex
   YNR008W_misf_G6 => YNR008W_misfolding  (cytoplasm)

9200. YNR008W_degradation_misfolding_c
   YNR008W_misfolding => YNR008W_subunit  (cytoplasm)

9201. r_YNR008W_subunit_degradation
   859 H2O + 859 ATP + YNR008W_subunit => 859 H+ + 859 phosphate + 41 L-glutamate + 23 L-methionine + 34 L-alanine + 22 L-glutamine + 859 ADP + 44 L-aspartate + 54 L-glycine + 37 L-arginine + 41 L-asparagine + 51 L-serine + 5 L-cysteine + 22 L-histidine + 37 L-isoleucine + 27 L-proline + 23 L-threonine + 16 L-tryptophan + 24 L-tyrosine + 55 L-leucine + 39 L-lysine + 31 L-phenylalanine + 36 L-valine  (cytoplasm)

9202. YNR008W_COPII_TransM_ERGL1B_sec_Sec12p_Sar1p_Sec23p_Sec24p_Bet1p_Bos1p_complex Pre budding complex forming for soluble proteins
   H2O + GTP + YNR008W => H+ + phosphate + GDP + YNR008W_COP_coated  (endoplasmic reticulum)

9203. YNR008W Mature
   YNR008W => YNR008W_mature  (Golgi)

9204. YNR008W_mature_GLER3_final demand
   YNR008W_mature => YNR008W_folding  (endoplasmic reticulum)

9205. YNR013C ERAD misfold sec Kar2p complex
   22 H2O + 22 ATP + YNR013C => 22 H+ + 22 phosphate + 22 ADP + YNR013C_misf  (endoplasmic reticulum)

9206. YNR013C_ERAD2B
   YNR013C_misf => YNR013C_misf_G1  (endoplasmic reticulum)

9207. YNR013C_ER no real function3
   YNR013C_misf_G1 => YNR013C_misf_G2  (endoplasmic reticulum)

9208. YNR013C_ER no real function4
   YNR013C_misf_G2 => YNR013C_misf_G3  (endoplasmic reticulum)

9209. YNR013C_GPImisfoldII
   YNR013C_misf_G3 => YNR013C_misf_G4  (endoplasmic reticulum)

9210. YNR013C_Survaliancecplx formation of misfoled protein_Yos9p_Hrd3p_Hrd1p_Usa1p_Der1p
   YNR013C_misf_G4 => YNR013C_misf_G5  (endoplasmic reticulum)

9211. YNR013C_cycle_accumulation
   YNR013C_misf => YNR013C_misf2  (endoplasmic reticulum)

9212. YNR013C cycle accumulation sec acc kar2p complex
   220 H2O + 220 ATP + YNR013C_misf2 => 220 H+ + 220 phosphate + 220 ADP + YNR013C_misfolding_acc  (endoplasmic reticulum)

9213. YNR013C ERAD sec Dsk2p Rad23p Uba1p complex
   YNR013C_misf_G6 => YNR013C_misfolding  (cytoplasm)

9214. YNR013C_degradation_misfolding_c
   YNR013C_misfolding => YNR013C_subunit  (cytoplasm)

9215. r_YNR013C_subunit_degradation
   1162 H2O + 1162 ATP + YNR013C_subunit => 1162 H+ + 1162 phosphate + 30 L-glutamate + 31 L-methionine + 56 L-alanine + 41 L-glutamine + 1162 ADP + 35 L-aspartate + 37 L-glycine + 25 L-arginine + 55 L-asparagine + 97 L-serine + 10 L-cysteine + 20 L-histidine + 76 L-isoleucine + 42 L-proline + 57 L-threonine + 13 L-tryptophan + 20 L-tyrosine + 105 L-leucine + 43 L-lysine + 47 L-phenylalanine + 55 L-valine  (cytoplasm)

9216. YNR013C_COPII_TransM_ERGL1B_sec_Sec12p_Sar1p_Sec23p_Sec24p_Bet1p_Bos1p_complex Pre budding complex forming for soluble proteins
   H2O + GTP + YNR013C => H+ + phosphate + GDP + YNR013C_COP_coated  (endoplasmic reticulum)

9217. YNR013C Mature
   YNR013C => YNR013C_mature  (Golgi)

9218. YNR016C ERAD misfold sec Kar2p complex
   56 H2O + 56 ATP + YNR016C => 56 H+ + 56 phosphate + 56 ADP + YNR016C_misf  (endoplasmic reticulum)

9219. YNR016C_ERAD2B
   YNR016C_misf => YNR016C_misf_G1  (endoplasmic reticulum)

9220. YNR016C_ER no real function3
   YNR016C_misf_G1 => YNR016C_misf_G2  (endoplasmic reticulum)

9221. YNR016C_ER no real function4
   YNR016C_misf_G2 => YNR016C_misf_G3  (endoplasmic reticulum)

9222. YNR016C_GPImisfoldII
   YNR016C_misf_G3 => YNR016C_misf_G4  (endoplasmic reticulum)

9223. YNR016C_Survaliancecplx formation of misfoled protein_Yos9p_Hrd3p_Hrd1p_Usa1p_Der1p
   YNR016C_misf_G4 => YNR016C_misf_G5  (endoplasmic reticulum)

9224. YNR016C_cycle_accumulation
   YNR016C_misf => YNR016C_misf2  (endoplasmic reticulum)

9225. YNR016C cycle accumulation sec acc kar2p complex
   560 H2O + 560 ATP + YNR016C_misf2 => 560 H+ + 560 phosphate + 560 ADP + YNR016C_misfolding_acc  (endoplasmic reticulum)

9226. YNR016C ERAD sec Dsk2p Rad23p Uba1p complex
   YNR016C_misf_G6 => YNR016C_misfolding  (cytoplasm)

9227. YNR016C_degradation_misfolding_c
   YNR016C_misfolding => YNR016C_subunit  (cytoplasm)

9228. r_YNR016C_subunit_degradation
   2902 H2O + 2902 ATP + YNR016C_subunit => 2902 H+ + 2902 phosphate + 173 L-glutamate + 51 L-methionine + 157 L-alanine + 80 L-glutamine + 2902 ADP + 123 L-aspartate + 149 L-glycine + 122 L-arginine + 102 L-asparagine + 156 L-serine + 12 L-cysteine + 53 L-histidine + 161 L-isoleucine + 105 L-proline + 113 L-threonine + 24 L-tryptophan + 68 L-tyrosine + 199 L-leucine + 137 L-lysine + 92 L-phenylalanine + 157 L-valine  (cytoplasm)

9229. YNR016C_s_COPII_normal_ERGL1A_sec_Sec12p_Sar1p_Sec23p_Sec24p_Erv29p_Bet1p_Bos1p_complex Pre budding complex forming for soluble proteins
   H2O + GTP + YNR016C => H+ + phosphate + GDP + YNR016C_COP_coated  (endoplasmic reticulum)

9230. YNR016C Mature
   YNR016C => YNR016C_mature  (Golgi)

9231. YNR019W ERAD misfold sec Kar2p complex
   16 H2O + 16 ATP + YNR019W => 16 H+ + 16 phosphate + 16 ADP + YNR019W_misf  (endoplasmic reticulum)

9232. YNR019W_ERAD2B
   YNR019W_misf => YNR019W_misf_G1  (endoplasmic reticulum)

9233. YNR019W_ER no real function3
   YNR019W_misf_G1 => YNR019W_misf_G2  (endoplasmic reticulum)

9234. YNR019W_ER no real function4
   YNR019W_misf_G2 => YNR019W_misf_G3  (endoplasmic reticulum)

9235. YNR019W_GPImisfoldII
   YNR019W_misf_G3 => YNR019W_misf_G4  (endoplasmic reticulum)

9236. YNR019W sec Cue1p Ubc6p Ubc7p Hrd1p Hrd3p Der1p complex
   YNR019W_misf_G4 => YNR019W_misf_G5  (endoplasmic reticulum)

9237. YNR019W_ERADM2_sec_Cue1p_Ubc6p_Ubc7p_Doa10p_complex
   YNR019W_misf_G4 => YNR019W_misf_G5  (endoplasmic reticulum)

9238. YNR019W_cycle_accumulation
   YNR019W_misf => YNR019W_misf2  (endoplasmic reticulum)

9239. YNR019W cycle accumulation sec acc kar2p complex
   160 H2O + 160 ATP + YNR019W_misf2 => 160 H+ + 160 phosphate + 160 ADP + YNR019W_misfolding_acc  (endoplasmic reticulum)

9240. YNR019W ERAD sec Dsk2p Rad23p Uba1p complex
   YNR019W_misf_G6 => YNR019W_misfolding  (cytoplasm)

9241. YNR019W_degradation_misfolding_c
   YNR019W_misfolding => YNR019W_subunit  (cytoplasm)

9242. r_YNR019W_subunit_degradation
   834 H2O + 834 ATP + YNR019W_subunit => 834 H+ + 834 phosphate + 33 L-glutamate + 26 L-methionine + 37 L-alanine + 16 L-glutamine + 834 ADP + 29 L-aspartate + 31 L-glycine + 22 L-arginine + 28 L-asparagine + 51 L-serine + 8 L-cysteine + 14 L-histidine + 45 L-isoleucine + 17 L-proline + 45 L-threonine + 16 L-tryptophan + 28 L-tyrosine + 64 L-leucine + 41 L-lysine + 50 L-phenylalanine + 42 L-valine  (cytoplasm)

9243. YNR019W_COPII_TransM_ERGL1B_sec_Sec12p_Sar1p_Sec23p_Sec24p_Bet1p_Bos1p_complex Pre budding complex forming for soluble proteins
   H2O + GTP + YNR019W => H+ + phosphate + GDP + YNR019W_COP_coated  (endoplasmic reticulum)

9244. YNR019W Mature
   YNR019W => YNR019W_mature  (Golgi)

9245. YNR030W ERAD misfold sec Kar2p complex
   14 H2O + 14 ATP + YNR030W => 14 H+ + 14 phosphate + 14 ADP + YNR030W_misf  (endoplasmic reticulum)

9246. YNR030W_ERAD2B
   YNR030W_misf => YNR030W_misf_G1  (endoplasmic reticulum)

9247. YNR030W_ER no real function3
   YNR030W_misf_G1 => YNR030W_misf_G2  (endoplasmic reticulum)

9248. YNR030W_ER no real function4
   YNR030W_misf_G2 => YNR030W_misf_G3  (endoplasmic reticulum)

9249. YNR030W_GPImisfoldII
   YNR030W_misf_G3 => YNR030W_misf_G4  (endoplasmic reticulum)

9250. YNR030W sec Cue1p Ubc6p Ubc7p Hrd1p Hrd3p Der1p complex
   YNR030W_misf_G4 => YNR030W_misf_G5  (endoplasmic reticulum)

9251. YNR030W_ERADM2_sec_Cue1p_Ubc6p_Ubc7p_Doa10p_complex
   YNR030W_misf_G4 => YNR030W_misf_G5  (endoplasmic reticulum)

9252. YNR030W_cycle_accumulation
   YNR030W_misf => YNR030W_misf2  (endoplasmic reticulum)

9253. YNR030W cycle accumulation sec acc kar2p complex
   140 H2O + 140 ATP + YNR030W_misf2 => 140 H+ + 140 phosphate + 140 ADP + YNR030W_misfolding_acc  (endoplasmic reticulum)

9254. YNR030W ERAD sec Dsk2p Rad23p Uba1p complex
   YNR030W_misf_G6 => YNR030W_misfolding  (cytoplasm)

9255. YNR030W_degradation_misfolding_c
   YNR030W_misfolding => YNR030W_subunit  (cytoplasm)

9256. r_YNR030W_subunit_degradation
   689 H2O + 689 ATP + YNR030W_subunit => 689 H+ + 689 phosphate + 24 L-glutamate + 17 L-methionine + 30 L-alanine + 12 L-glutamine + 689 ADP + 20 L-aspartate + 27 L-glycine + 12 L-arginine + 24 L-asparagine + 36 L-serine + 4 L-cysteine + 10 L-histidine + 45 L-isoleucine + 23 L-proline + 40 L-threonine + 9 L-tryptophan + 23 L-tyrosine + 61 L-leucine + 30 L-lysine + 44 L-phenylalanine + 40 L-valine  (cytoplasm)

9257. YNR030W_COPII_TransM_ERGL1B_sec_Sec12p_Sar1p_Sec23p_Sec24p_Bet1p_Bos1p_complex Pre budding complex forming for soluble proteins
   H2O + GTP + YNR030W => H+ + phosphate + GDP + YNR030W_COP_coated  (endoplasmic reticulum)

9258. YNR030W Mature
   YNR030W => YNR030W_mature  (Golgi)

9259. YNR041C folding into m
   YNR041C_peptide => YNR041C_folding  (mitochondrion)

9260. YNR041C Misfolding
   YNR041C_folding => YNR041C_misfolding  (mitochondrion)

9261. YNR041C Misfolding
   YNR041C_misfolding => YNR041C_subunit  (mitochondrion)

9262. YNR056C ERAD misfold sec Kar2p complex
   14 H2O + 14 ATP + YNR056C => 14 H+ + 14 phosphate + 14 ADP + YNR056C_misf  (endoplasmic reticulum)

9263. YNR056C_ERAD2B
   YNR056C_misf => YNR056C_misf_G1  (endoplasmic reticulum)

9264. YNR056C_ER no real function3
   YNR056C_misf_G1 => YNR056C_misf_G2  (endoplasmic reticulum)

9265. YNR056C_ER no real function4
   YNR056C_misf_G2 => YNR056C_misf_G3  (endoplasmic reticulum)

9266. YNR056C_GPImisfoldII
   YNR056C_misf_G3 => YNR056C_misf_G4  (endoplasmic reticulum)

9267. YNR056C_Survaliancecplx formation of misfoled protein_Yos9p_Hrd3p_Hrd1p_Usa1p_Der1p
   YNR056C_misf_G4 => YNR056C_misf_G5  (endoplasmic reticulum)

9268. YNR056C_cycle_accumulation
   YNR056C_misf => YNR056C_misf2  (endoplasmic reticulum)

9269. YNR056C cycle accumulation sec acc kar2p complex
   140 H2O + 140 ATP + YNR056C_misf2 => 140 H+ + 140 phosphate + 140 ADP + YNR056C_misfolding_acc  (endoplasmic reticulum)

9270. YNR056C ERAD sec Dsk2p Rad23p Uba1p complex
   YNR056C_misf_G6 => YNR056C_misfolding  (cytoplasm)

9271. YNR056C_degradation_misfolding_c
   YNR056C_misfolding => YNR056C_subunit  (cytoplasm)

9272. r_YNR056C_subunit_degradation
   729 H2O + 729 ATP + YNR056C_subunit => 729 H+ + 729 phosphate + 20 L-glutamate + 17 L-methionine + 29 L-alanine + 11 L-glutamine + 729 ADP + 15 L-aspartate + 35 L-glycine + 15 L-arginine + 22 L-asparagine + 63 L-serine + 19 L-cysteine + 10 L-histidine + 56 L-isoleucine + 22 L-proline + 32 L-threonine + 10 L-tryptophan + 20 L-tyrosine + 49 L-leucine + 20 L-lysine + 48 L-phenylalanine + 49 L-valine  (cytoplasm)

9273. YNR056C_COPII_TransM_ERGL1B_sec_Sec12p_Sar1p_Sec23p_Sec24p_Bet1p_Bos1p_complex Pre budding complex forming for soluble proteins
   H2O + GTP + YNR056C => H+ + phosphate + GDP + YNR056C_COP_coated  (endoplasmic reticulum)

9274. YNR056C Mature
   YNR056C => YNR056C_mature  (Golgi)

9275. YNR060W_degradation_misfolding_c
   YNR060W_misfolding => YNR060W_subunit  (cytoplasm)

9276. r_YNR060W_subunit_degradation
   911 H2O + 911 ATP + YNR060W_subunit => 911 H+ + 911 phosphate + 37 L-glutamate + 16 L-methionine + 56 L-alanine + 16 L-glutamine + 911 ADP + 18 L-aspartate + 44 L-glycine + 33 L-arginine + 32 L-asparagine + 42 L-serine + 12 L-cysteine + 21 L-histidine + 48 L-isoleucine + 28 L-proline + 42 L-threonine + 10 L-tryptophan + 47 L-tyrosine + 70 L-leucine + 45 L-lysine + 41 L-phenylalanine + 44 L-valine  (cytoplasm)

9277. YNR060W M8 GLNG Golgi N linked glycosylation I sec ManI complex
   18 H2O + YNR060W_M8 => 18 D-mannose + YNR060W_M8_M5  (Golgi)

9278. YNR060W M8 GLNG Golgi N linked glycosylation II sec ManII complex
   6 H2O + YNR060W_M8_M5 => 6 D-mannose + YNR060W_M8_M3  (Golgi)

9279. YNR060W M8 GLNG Golgi N linked glycosylation III sec GnTI complex
   6 UDP-N-acetyl-alpha-D-glucosamine + YNR060W_M8_M3 => 6 H+ + 6 UDP + YNR060W_M8_GNG_M3GNA3  (Golgi)

9280. YNR060W M8 GLNG Golgi N linked glycosylation II sec GnTII complex
   6 UDP-N-acetyl-alpha-D-glucosamine + YNR060W_M8_GNG_M3GNA3 => 6 H+ + 6 UDP + YNR060W_M8_GNG_M3GNA4  (Golgi)

9281. YNR060W M8 GLNG Golgi N linked glycosylation II sec GalT complex
   12 UDP-D-galactose + YNR060W_M8_GNG_M3GNA4 => 12 UDP + YNR060W_M8_GNG_M3GNA4G2  (Golgi)

9282. YNR060W M8 GLNG Golgi N linked glycosylation II sec SiaT complex
   12 CMP-N-acetylneuraminate + YNR060W_M8_GNG_M3GNA4G2 => 12 CMP + YNR060W_M8_GNG_M3GNA4G2S2  (Golgi)

9283. YNR060W_M8_GNG_M3GNA4G2S2 Mature
   YNR060W_M8_GNG_M3GNA4G2S2 => YNR060W_M8_GNG_M3GNA4G2S2_mature  (Golgi)

9284. YNR067C_degradation_misfolding_c
   YNR067C_misfolding => YNR067C_subunit  (cytoplasm)

9285. r_YNR067C_subunit_degradation
   1431 H2O + 1431 ATP + YNR067C_subunit => 1431 H+ + 1431 phosphate + 50 L-glutamate + 22 L-methionine + 66 L-alanine + 43 L-glutamine + 1431 ADP + 55 L-aspartate + 60 L-glycine + 16 L-arginine + 66 L-asparagine + 196 L-serine + L-cysteine + 14 L-histidine + 68 L-isoleucine + 41 L-proline + 108 L-threonine + 13 L-tryptophan + 60 L-tyrosine + 86 L-leucine + 31 L-lysine + 38 L-phenylalanine + 68 L-valine  (cytoplasm)

9286. YNR067C M8 GLNG Golgi N linked glycosylation I sec ManI complex
   30 H2O + YNR067C_M8 => 30 D-mannose + YNR067C_M8_M5  (Golgi)

9287. YNR067C M8 GLNG Golgi N linked glycosylation II sec ManII complex
   10 H2O + YNR067C_M8_M5 => 10 D-mannose + YNR067C_M8_M3  (Golgi)

9288. YNR067C M8 GLNG Golgi N linked glycosylation III sec GnTI complex
   10 UDP-N-acetyl-alpha-D-glucosamine + YNR067C_M8_M3 => 10 H+ + 10 UDP + YNR067C_M8_GNG_M3GNA3  (Golgi)

9289. YNR067C M8 GLNG Golgi N linked glycosylation II sec GnTII complex
   10 UDP-N-acetyl-alpha-D-glucosamine + YNR067C_M8_GNG_M3GNA3 => 10 H+ + 10 UDP + YNR067C_M8_GNG_M3GNA4  (Golgi)

9290. YNR067C M8 GLNG Golgi N linked glycosylation II sec GalT complex
   20 UDP-D-galactose + YNR067C_M8_GNG_M3GNA4 => 20 UDP + YNR067C_M8_GNG_M3GNA4G2  (Golgi)

9291. YNR067C M8 GLNG Golgi N linked glycosylation II sec SiaT complex
   20 CMP-N-acetylneuraminate + YNR067C_M8_GNG_M3GNA4G2 => 20 CMP + YNR067C_M8_GNG_M3GNA4G2S2  (Golgi)

9292. YNR067C_M8_GNG_M3GNA4G2S2 Mature
   YNR067C_M8_GNG_M3GNA4G2S2 => YNR067C_M8_GNG_M3GNA4G2S2_mature  (Golgi)

9293. YNR072W ERAD misfold sec Kar2p complex
   14 H2O + 14 ATP + YNR072W => 14 H+ + 14 phosphate + 14 ADP + YNR072W_misf  (endoplasmic reticulum)

9294. YNR072W_ERAD2B
   YNR072W_misf => YNR072W_misf_G1  (endoplasmic reticulum)

9295. YNR072W_ER no real function3
   YNR072W_misf_G1 => YNR072W_misf_G2  (endoplasmic reticulum)

9296. YNR072W_ER no real function4
   YNR072W_misf_G2 => YNR072W_misf_G3  (endoplasmic reticulum)

9297. YNR072W_GPImisfoldII
   YNR072W_misf_G3 => YNR072W_misf_G4  (endoplasmic reticulum)

9298. YNR072W_Survaliancecplx formation of misfoled protein_Yos9p_Hrd3p_Hrd1p_Usa1p_Der1p
   YNR072W_misf_G4 => YNR072W_misf_G5  (endoplasmic reticulum)

9299. YNR072W_cycle_accumulation
   YNR072W_misf => YNR072W_misf2  (endoplasmic reticulum)

9300. YNR072W cycle accumulation sec acc kar2p complex
   140 H2O + 140 ATP + YNR072W_misf2 => 140 H+ + 140 phosphate + 140 ADP + YNR072W_misfolding_acc  (endoplasmic reticulum)

9301. YNR072W ERAD sec Dsk2p Rad23p Uba1p complex
   YNR072W_misf_G6 => YNR072W_misfolding  (cytoplasm)

9302. YNR072W_degradation_misfolding_c
   YNR072W_misfolding => YNR072W_subunit  (cytoplasm)

9303. r_YNR072W_subunit_degradation
   733 H2O + 733 ATP + YNR072W_subunit => 733 H+ + 733 phosphate + 28 L-glutamate + 17 L-methionine + 34 L-alanine + 14 L-glutamine + 733 ADP + 21 L-aspartate + 54 L-glycine + 19 L-arginine + 16 L-asparagine + 41 L-serine + 14 L-cysteine + 6 L-histidine + 48 L-isoleucine + 24 L-proline + 27 L-threonine + 13 L-tryptophan + 25 L-tyrosine + 53 L-leucine + 29 L-lysine + 40 L-phenylalanine + 42 L-valine  (cytoplasm)

9304. YNR072W_COPII_TransM_ERGL1B_sec_Sec12p_Sar1p_Sec23p_Sec24p_Bet1p_Bos1p_complex Pre budding complex forming for soluble proteins
   H2O + GTP + YNR072W => H+ + phosphate + GDP + YNR072W_COP_coated  (endoplasmic reticulum)

9305. YNR072W Mature
   YNR072W => YNR072W_mature  (Golgi)

9306. YOL011W_GPI_the luminal part of the protein is attached to a GPI anchor via a phosphoethanolaminethe luminal part of the protein is attached to a GPI anchor via a phosphoethanolamine_GPIR_complex
   6-O-2-O-((2-aminoethyl)phosphoryl)-alpha-D-mannosyl-(1-2)-{alpha-D-mannosyl-2-O-((2-aminoethyl)phosphoryl)-(1-2)-alpha-D-mannosyl-(1-6)-2-O-((2-aminoethyl)phosphoryl)-alpha-D-mannosyl-(1-4)-alpha-D-glucosaminyl}-O-acyl-1-phosphatidyl-1D-myo-inositol + YOL011W => H2O + YOL011W_GPI_G1  (endoplasmic reticulum)

9307. YOL011W_GPI_removal of the unsaturated acyl chain at the sn-2 position of diacylglycerol to form lyso-GPI_Per1p
   H2O + YOL011W_GPI_G2 => oleate + YOL011W_GPI_G3  (endoplasmic reticulum)

9308. YOL011W_GPI_C26 saturated acyl chain is transferred to the sn-2 position_Gup1p
   hexacosanoyl-CoA + YOL011W_GPI_G3 => H+ + CoA + YOL011W_GPI_G4  (endoplasmic reticulum)